One subsystem of iCN718 strain model 470.774, a genome-scale metabolic model of Acinetobacter baumannii strain 470.774: 5 reactions and 4 genes.

reaction | equation | compartment | EC | gene rule | PMID
OGDE1 | 2 Oxoadipate + Lipoamide C8H15NOS2 => S-Glutaryldihydrolipoamide + CO2 | cytosol | - | ABAYE0780 | -
Glutaryl CoAdihydrolipoamide S succinyltransferase | S-Glutaryldihydrolipoamide + Coenzyme A <=> Dihydrolipoamide C8H17NOS2 + Glutaryl-CoA mitochondria | cytosol | 2.3.1.61 | ABAYE0781 | -
GCDH | Glutaryl-CoA mitochondria <=> Crotonoyl-CoA + CO2 | cytosol | - | ABAYE3097 | -
ABSD | L-Lysine + Nicotinamide adenine dinucleotide phosphate - reduced + O2 <=> Nicotinamide adenine dinucleotide phosphate + Nhlys | cytosol | - | ABAYE1094 | -
ALDH_1 | H2O + (S)-Methylmalonate semialdehyde + Nicotinamide adenine dinucleotide <=> 2 H+ + Methylmalonate + Nicotinamide adenine dinucleotide - reduced | cytosol | - | - | -

Subsystem: Lysine degradation